One subsystem of EMBL GEMs Streptococcus sobrinus DSM 20742 ATCC 33478, a genome-scale metabolic model of Streptococcus sobrinus DSM 20742 ATCC 33478: 18 reactions and 26 genes.
The model file names no subsystems; reactions are grouped by the subsystem or pathway that their identifiers have in BiGG, VMH, KEGG or MetaCyc, so a group may be only a fragment of its pathway.

- Ethanol + NADP+ ⇌ Acetaldehyde + H+ + NADPH in the cytosol. Alcohol dehydrogenase (ethanol, NADP) (EC 1.1.1.1, 1.1.1.184, 1.1.1.2), encoded by DK181_RS09270.
- D-Glycerate 2-phosphate ⇌ H2O + Phosphoenolpyruvate in the cytosol. Enolase (EC 4.2.1.11), encoded by eno.
- ADP + H+ + Phosphoenolpyruvate → ATP + Pyruvate in the cytosol. Pyruvate kinase (EC 2.7.1.40), encoded by pyk.
- L-Lactate + NAD+ ⇌ H+ + NADH + Pyruvate in the cytosol. L-lactate dehydrogenase (EC 1.1.1.27), encoded by DK181_RS05725 or DK181_RS04440.
- D-Glycerate 2-phosphate ⇌ 3-Phospho-D-glycerate in the cytosol. Phosphoglycerate mutase (EC 5.4.2.12), encoded by DK181_RS00970 or DK181_RS03415 or DK181_RS08370 or DK181_RS01000.
- 3-Phospho-D-glycerate + ATP ⇌ 3-Phospho-D-glyceroyl phosphate + ADP in the cytosol. Phosphoglycerate kinase (EC 2.7.2.3), encoded by DK181_RS01615.
- Glyceraldehyde 3-phosphate + NAD+ + Phosphate ⇌ 3-Phospho-D-glyceroyl phosphate + H+ + NADH in the cytosol. Glyceraldehyde-3-phosphate dehydrogenase (EC 1.2.1.59), encoded by gap.
- D-Fructose 1,6-bisphosphate ⇌ Dihydroxyacetone phosphate + Glyceraldehyde 3-phosphate in the cytosol. Fructose-bisphosphate aldolase (EC 4.1.2.13), encoded by DK181_RS01085.
- Dihydroxyacetone phosphate ⇌ Glyceraldehyde 3-phosphate in the cytosol. Triose-phosphate isomerase (EC 5.3.1.1), encoded by tpiA.
- D-Glucose 6-phosphate + H2O → D-Glucose + Phosphate in the cytosol. Glucose-6-phosphate phosphatase (EC 3.1.3.9), encoded by DK181_RS08275 or DK181_RS04920.
- ATP + D-Glucose → ADP + D-Glucose 6-phosphate + H+ in the cytosol. Hexokinase (D-glucose:ATP) (EC 2.7.1.2), encoded by DK181_RS08055.
- D-Glucose 6-phosphate ⇌ D-Fructose 6-phosphate in the cytosol. Glucose-6-phosphate isomerase (EC 5.3.1.9), encoded by DK181_RS09980.
- ATP + D-Fructose 6-phosphate → ADP + D-Fructose 1,6-bisphosphate + H+ in the cytosol. Phosphofructokinase (EC 2.7.1.11), encoded by pfkA.
- Glycogen → Branching glycogen in the cytosol. 1,4-alpha-glucan branching enzyme (glycogen -> bglycogen) (EC 2.4.1.18), encoded by glgB.
- Branching glycogen + Phosphate → D-Glucose 1-phosphate in the cytosol. Glycogen phosphorylase (EC 2.4.1.1), encoded by DK181_RS04410 or glgP.
- ATP + D-Glucose 1-phosphate + H+ → ADPglucose + Diphosphate in the cytosol. Glucose-1-phosphate adenylyltransferase (EC 2.7.7.27), encoded by glgD or DK181_RS04395 or galU.
- ADPglucose → ADP + Glycogen + H+ in the cytosol. Glycogen synthase (ADPGlc) (EC 2.4.1.21), encoded by glgA or DK181_RS05605.
- Glycogen + Phosphate → D-Glucose 1-phosphate in the cytosol. Glycogen phosphorylase, encoded by DK181_RS04410 or glgB or glgP.

Genes: DK181_RS09270, eno, DK181_RS01085, DK181_RS08275, DK181_RS04920, gap, glgB, DK181_RS04410, glgP, glgA, DK181_RS05605, glgD, DK181_RS04395, galU, DK181_RS08055, DK181_RS05725, DK181_RS04440, pfkA, DK181_RS09980, DK181_RS01615, DK181_RS00970, DK181_RS03415, DK181_RS08370, DK181_RS01000, pyk, tpiA

Subsystem: Glycolysis / Gluconeogenesis